Alanine and Aspartate Metabolism in Ralstonia pseudosolanacearum GMI1000
Subsystem of Draft network from ecol st, a genome-scale metabolic model of Ralstonia pseudosolanacearum GMI1000. It holds 5 reactions and 7 genes.
The model file names no subsystems; reactions are grouped by the subsystem or pathway that their identifiers have in BiGG, VMH, KEGG or MetaCyc, so a group may be only a fragment of its pathway.

- L-Alanine + 2-Oxoglutarate ⇌ L-Glutamate + Pyruvate in the cytosol. L-alanine transaminase (EC 2.6.1.2), encoded by (RSc1096) or (RSc1326).
- L-Alanine ⇌ D-Alanine in the cytosol. alanine racemase (EC 5.1.1.1), encoded by (no_ortholog) or (RSc1371).
- D-Alanine + H2O + FAD → Ammonium + Pyruvate + FADH2 in the cytosol. D-Amino acid dehydrogenase (EC 1.4.99.1), encoded by RSc0926.
- H2O + L-Asparagine → L-Aspartate + Ammonium in the cytosol. L-asparaginase (EC 3.5.1.1), encoded by (RSc1378) or (no_ortholog).
- L-Asparagine + H2O → L-Aspartate + Ammonium in the periplasm. L-asparaginase (EC 3.5.1.1), encoded by RSc1306.